Fructose and mannose metabolism - Pseudoxanthomonas suwonensis J1
KEGG pathway psuw00051
Organism: Pseudoxanthomonas suwonensis J1 (Prokaryotes > Bacteria > other Gammaproteobacteria > Pseudoxanthomonas)
Derived from the reference map by orthology, which does not show that the pathway is active here.
Class: Metabolism > Carbohydrate metabolism

[GDP-Man biosynthesis, Fru-6P => GDP-Man (module M01000, complete in this genome)]
Step 1: D-Fructose 6-phosphate <=> D-Mannose 6-phosphate. D-Mannose 6-phosphate <=> D-Fructose 6-phosphate (R00772, EC 5.3.1.8). Catalysed by mannose-1-phosphate guanylyltransferase / mannose-6-phosphate isomerase: cpsB (WQ53_08545), cpsB (WQ53_11220).
Step 2: D-Mannose 6-phosphate <=> D-Mannose 1-phosphate (R01818, EC 5.4.2.8). Catalysed by phosphomannomutase / phosphoglucomutase: WQ53_07065, WQ53_11225.
Step 3: D-Mannose 1-phosphate => GDP-mannose. GTP + D-Mannose 1-phosphate <=> Diphosphate + GDP-mannose (R00885, EC 2.7.7.13). Catalysed by mannose-1-phosphate guanylyltransferase / mannose-6-phosphate isomerase: cpsB.

[GDP-L-Fuc biosynthesis, GDP-Man => GDP-L-Fuc (module M01016, complete in this genome)]
Step 1: GDP-mannose => GDP-4-dehydro-6-deoxy-D-mannose. GDP-mannose <=> GDP-4-dehydro-6-deoxy-D-mannose + H2O (R00888, EC 4.2.1.47). Catalysed by GDPmannose 4,6-dehydratase: WQ53_11200.
Step 2: GDP-4-dehydro-6-deoxy-D-mannose => GDP-L-fucose. GDP-L-fucose + NADP+ <=> GDP-4-dehydro-6-deoxy-D-mannose + NADPH + H+ (R05692, EC 1.1.1.271). Catalysed by GDP-L-fucose synthase: WQ53_08550, WQ53_11205.

[Further reactions]
- D-Fructose => D-Fructose 6-phosphate. ATP + D-Fructose <=> ADP + D-Fructose 6-phosphate (R00760, EC 2.7.1.4). Catalysed by fructokinase: WQ53_08380.
- D-Fructose 6-phosphate => D-Fructose 1,6-bisphosphate. ATP + D-Fructose 6-phosphate <=> ADP + D-Fructose 1,6-bisphosphate (R00756, EC 2.7.1.11). Catalysed by ATP-dependent phosphofructokinase / diphosphate-dependent phosphofructokinase: WQ53_05030.
- D-Fructose 6-phosphate <=> D-Fructose 1,6-bisphosphate. Diphosphate + D-Fructose 6-phosphate <=> Orthophosphate + D-Fructose 1,6-bisphosphate (R00764, EC 2.7.1.90). Catalysed by ATP-dependent phosphofructokinase / diphosphate-dependent phosphofructokinase: WQ53_05030.
- D-Fructose 1,6-bisphosphate <=> D-Glyceraldehyde 3-phosphate. D-Fructose 1,6-bisphosphate <=> Glycerone phosphate + D-Glyceraldehyde 3-phosphate (R01068, EC 4.1.2.13). Catalysed by fructose-bisphosphate aldolase, class I: WQ53_11930, WQ53_07630.
- D-Glyceraldehyde 3-phosphate <=> Glycerone phosphate (R01015, EC 5.3.1.1). Catalysed by triosephosphate isomerase (TIM): WQ53_14105.
- D-Fructose 1-phosphate <=> Glycerone phosphate + D-Glyceraldehyde (R02568, EC 4.1.2.13). Catalysed by fructose-bisphosphate aldolase, class I: WQ53_11930, WQ53_07630.
- D-Mannose => D-Mannose 6-phosphate. Protein N(pi)-phospho-L-histidine + D-Mannose <=> Protein histidine + D-Mannose 6-phosphate (R02630, EC 2.7.1.191). Catalysed by mannose PTS system EIIA component: WQ53_13440.
- (Alginate)n <=> Oligouronide with 4-deoxy-alpha-L-erythro-hex-4-enopyranuronosyl group (R03706, EC 4.2.2.3). Catalysed by poly(beta-D-mannuronate) lyase: WQ53_03475.
- 1,4-beta-D-Mannan => D-Mannose. 1,4-beta-D-Mannan + (n-1) H2O <=> n D-Mannose (R01332, EC 3.2.1.78). Catalysed by mannan endo-1,4-beta-mannosidase: WQ53_05085.
- alpha-D-Glucose <=> D-Fructose (R00878, EC 5.3.1.5). Catalysed by xylose isomerase: WQ53_05980.

[Modules complete in this genome]
- GDP-L-Fuc biosynthesis, GDP-Man => GDP-L-Fuc (M01016)
- GDP-Man biosynthesis, Fru-6P => GDP-Man (M01000)
